Pathway: Nitrogen cycle - Nitrosomonas ureae
KEGG pathway nur01310
Organism: Nitrosomonas ureae (Prokaryotes > Bacteria > Betaproteobacteria > Nitrosomonas)
Projected from a reference pathway through KEGG orthologs, so not all of it need apply to this organism.
Class: Pathway map

[Nitrification, ammonia => nitrite (module M00528, complete in this genome)]
(1) Ammonia => Hydroxylamine. Ammonia + Oxygen + Ubiquinol <=> Hydroxylamine + H2O + Ubiquinone (R00148, EC 1.14.99.39). Catalysed by methane/ammonia monooxygenase subunit B: ATY38_01305, ATY38_07260, ATY38_13750; methane/ammonia monooxygenase subunit C: ATY38_01315, ATY38_06315, ATY38_07250, ATY38_09265, ATY38_13760.
(2) Hydroxylamine => Nitrite. Hydroxylamine + H2O + 4 Ferricytochrome c <=> Nitrite + 4 Ferrocytochrome c + 5 H+ (R10164, EC 1.7.2.6). Catalysed by hydroxylamine dehydrogenase: ATY38_00070, ATY38_06640, ATY38_10080, ATY38_15220.

[Further reactions]
- Nitrite => Nitric oxide. Nitric oxide + H2O + Ferricytochrome c <=> Nitrite + Ferrocytochrome c + H+ (R00783, EC 1.7.2.1). Catalysed by nitrite reductase (NO-forming): ATY38_00595.
- Nitrite => Nitric oxide. Nitric oxide + H2O + Oxidized azurin <=> Nitrite + Reduced azurin + H+ (R00785, EC 1.7.2.1). Catalysed by nitrite reductase (NO-forming): ATY38_00595.

[Modules complete in this genome]
- Nitrification, ammonia => nitrite (M00528)
